Fructose and mannose metabolism in Buchnera aphidicola subsp. Cinara cedri (strain Cc)
Subsystem of Path2Models BMID000000141025, a genome-scale metabolic model of Buchnera aphidicola subsp. Cinara cedri (strain Cc). It holds 6 reactions and 6 genes.
The model assigns no subsystems; reactions are grouped by the KEGG pathway of their KEGG reaction, so a group may be only a fragment of its pathway. Arrows are two-way because the pipeline did not curate directions.

1. D-fructose-1,6-bisphosphate D-glyceraldehyde-3-phosphate-lyase (glycerone-phosphate-forming), EC 4.1.2.13
   D-fructofuranose 1,6-bisphosphate(4-) ⇌ D-glyceraldehyde 3-phosphate + glycerone phosphate  (intracellular)
   Genes: BCc_279 or MetaCyc_BU451_MONOMER

2. D-glyceraldehyde-3-phosphate aldose-ketose-isomerase, EC 5.3.1.1
   glycerone phosphate ⇌ D-glyceraldehyde 3-phosphate  (intracellular)
   Genes: BCc_188 or MetaCyc_BU307_MONOMER

3. D-Fructose 1-phosphate D-glyceraldehyde-3-phosphate-lyase, EC 4.1.2.13
   D-glyceraldehyde + glycerone phosphate ⇌ D-fructofuranose 1-phosphate(2-)  (intracellular)
   Genes: BCc_279

4. ATP:D-fructose-6-phosphate 1-phosphotransferase, EC 2.7.1.11
   H(+) + D-fructofuranose 1,6-bisphosphate(4-) + ADP ⇌ ATP + beta-D-fructofuranose 6-phosphate(2-)  (intracellular)
   Genes: BCc_187 or MetaCyc_BU305_MONOMER

5. D-Fructose-1,6-bisphosphate 1-phosphohydrolase, EC 3.1.3.11
   H2O + D-fructofuranose 1,6-bisphosphate(4-) ⇌ beta-D-fructofuranose 6-phosphate(2-) + phosphate  (intracellular)
   Genes: BCc_187

6. diphosphate:D-fructose-6-phosphate 1-phosphotransferase, EC 2.7.1.90
   H(+) + D-fructofuranose 1,6-bisphosphate(4-) + phosphate ⇌ diphosphate(3-) + beta-D-fructofuranose 6-phosphate(2-)  (intracellular)
   Genes: BCc_187

Genes: BCc_279, MetaCyc_BU451_MONOMER, BCc_188, MetaCyc_BU307_MONOMER, BCc_187, MetaCyc_BU305_MONOMER